# Terpenoid backbone biosynthesis - Vibrio cholerae O1 El Tor N16961
KEGG pathway vch00900
Organism: Vibrio cholerae O1 El Tor N16961 (Prokaryotes > Bacteria > other Gammaproteobacteria > Vibrio)
Genes are placed on KEGG's reference pathway by orthology. The organism may not use every step.
Class: Metabolism > Metabolism of terpenoids and polyketides

Terpenoids, also known as isoprenoids, are a large class of natural products consisting of isoprene (C5) units. There are two biosynthetic pathways, the mevalonate pathway and the non-mevalonate pathway or the MEP/DOXP pathway, for the terpenoid building blocks: isopentenyl diphosphate (IPP) and dimethylallyl diphosphate (DMAPP). The action of prenyltransferases then generates higher-order building blocks: geranyl diphosphate (GPP), farsenyl diphosphate (FPP), and geranylgeranyl diphosphate (GGPP), which are the precursors of monoterpenoids (C10), sesquiterpenoids (C15), and diterpenoids (C20), respectively. Condensation of these building blocks gives rise to the precursors of sterols (C30) and carotenoids (C40). The MEP/DOXP pathway is absent in higher animals and fungi, but in green plants the MEP/DOXP and mevalonate pathways co-exist in separate cellular compartments. The MEP/DOXP pathway, operating in the plastids, is responsible for the formation of essential oil monoterpenes and linalyl acetate, some sesquiterpenes, diterpenes, and carotenoids and phytol. The mevalonate pathway, operating in the cytosol, gives rise to triterpenes, sterols, and most sesquiterpenes.

C5 isoprenoid biosynthesis, non-mevalonate pathway (module M00096, partly present)
(1) D-Glyceraldehyde 3-phosphate + Pyruvate <=> 1-Deoxy-D-xylulose 5-phosphate. Pyruvate + D-Glyceraldehyde 3-phosphate <=> 1-Deoxy-D-xylulose 5-phosphate + CO2 (R05636, EC 2.2.1.7). Catalysed by 1-deoxy-D-xylulose-5-phosphate synthase: VC_0889.
(2) 1-Deoxy-D-xylulose 5-phosphate => 2-C-Methyl-D-erythritol 4-phosphate. 2-C-Methyl-D-erythritol 4-phosphate + NADP+ <=> 1-Deoxy-D-xylulose 5-phosphate + NADPH + H+ (R05688, EC 1.1.1.267). Catalysed by 1-deoxy-D-xylulose-5-phosphate reductoisomerase: VC_2254.
(3) 2-C-Methyl-D-erythritol 4-phosphate => 4-(Cytidine 5'-diphospho)-2-C-methyl-D-erythritol. 2-C-Methyl-D-erythritol 4-phosphate + CTP <=> 4-(Cytidine 5'-diphospho)-2-C-methyl-D-erythritol + Diphosphate (R05633, EC 2.7.7.60). Catalysed by 2-C-methyl-D-erythritol 4-phosphate cytidylyltransferase: VC_0528.
(4) 4-(Cytidine 5'-diphospho)-2-C-methyl-D-erythritol => 2-Phospho-4-(cytidine 5'-diphospho)-2-C-methyl-D-erythritol. 4-(Cytidine 5'-diphospho)-2-C-methyl-D-erythritol + ATP <=> 2-Phospho-4-(cytidine 5'-diphospho)-2-C-methyl-D-erythritol + ADP (R05634, EC 2.7.1.148). Catalysed by 4-diphosphocytidyl-2-C-methyl-D-erythritol kinase: VC_2182.
(5) 2-Phospho-4-(cytidine 5'-diphospho)-2-C-methyl-D-erythritol => 2-C-Methyl-D-erythritol 2,4-cyclodiphosphate. 2-Phospho-4-(cytidine 5'-diphospho)-2-C-methyl-D-erythritol <=> 2-C-Methyl-D-erythritol 2,4-cyclodiphosphate + CMP (R05637, EC 4.6.1.12). Catalysed by 2-C-methyl-D-erythritol 2,4-cyclodiphosphate synthase: VC_0529.
(6) 2-C-Methyl-D-erythritol 2,4-cyclodiphosphate => 1-Hydroxy-2-methyl-2-butenyl 4-diphosphate. 2-C-Methyl-D-erythritol 2,4-cyclodiphosphate + 2 Reduced ferredoxin <=> 1-Hydroxy-2-methyl-2-butenyl 4-diphosphate + H2O + 2 Oxidized ferredoxin (R08689, EC 1.17.7.1). Catalysed by (E)-4-hydroxy-3-methylbut-2-enyl-diphosphate synthase: VC_0759. Alternatively: 1-Hydroxy-2-methyl-2-butenyl 4-diphosphate + H2O + Oxidized flavodoxin <=> 2-C-Methyl-D-erythritol 2,4-cyclodiphosphate + Reduced flavodoxin (R10859, EC 1.17.7.3). Catalysed by (E)-4-hydroxy-3-methylbut-2-enyl-diphosphate synthase: VC_0759.
(7) 1-Hydroxy-2-methyl-2-butenyl 4-diphosphate => Isopentenyl diphosphate. 1-Hydroxy-2-methyl-2-butenyl 4-diphosphate + 2 Reduced ferredoxin + 2 H+ <=> Isopentenyl diphosphate + 2 Oxidized ferredoxin + H2O (R05884, EC 1.17.7.4). Catalysed by 4-hydroxy-3-methylbut-2-en-1-yl diphosphate reductase: VC_0685.
(8) Isopentenyl diphosphate <=> Dimethylallyl diphosphate. Reaction R01123. No gene is listed for this step.

C10-C20 isoprenoid biosynthesis, bacteria (module M00364, partly present)
(1) Dimethylallyl diphosphate + Isopentenyl diphosphate => Geranyl diphosphate. Dimethylallyl diphosphate + Isopentenyl diphosphate <=> Diphosphate + Geranyl diphosphate (R01658, EC 2.5.1.1). Catalysed by farnesyl diphosphate synthase: VC_0890.
(2) Geranyl diphosphate + Isopentenyl diphosphate => trans,trans-Farnesyl diphosphate. Geranyl diphosphate + Isopentenyl diphosphate <=> Diphosphate + trans,trans-Farnesyl diphosphate (R02003, EC 2.5.1.10). Catalysed by farnesyl diphosphate synthase: VC_0890.
(3) trans,trans-Farnesyl diphosphate + Isopentenyl diphosphate => Geranylgeranyl diphosphate. Reaction R02061. No gene is listed for this step.

Further reactions
- Acetyl-CoA <=> Acetoacetyl-CoA. 2 Acetyl-CoA <=> CoA + Acetoacetyl-CoA (R00238, EC 2.3.1.9). Catalysed by acetyl-CoA C-acetyltransferase: VC_A0690.
- (S)-3-Hydroxy-3-methylglutaryl-CoA => (R)-Mevalonate. (R)-Mevalonate + CoA + 2 NADP+ <=> (S)-3-Hydroxy-3-methylglutaryl-CoA + 2 NADPH + 2 H+ (R02082, EC 1.1.1.34). Catalysed by hydroxymethylglutaryl-CoA reductase (NADPH): VC_A0723.
- trans-Anhydromevalonate 5-phosphate => Isopentenyl phosphate. trans-Anhydromevalonate 5-phosphate <=> Isopentenyl phosphate + CO2 (R12895, EC 4.1.1.126). Catalysed by flavin prenyltransferase: VC_2541.
- 1-Hydroxy-2-methyl-2-butenyl 4-diphosphate => Dimethylallyl diphosphate. Dimethylallyl diphosphate + 2 Oxidized ferredoxin + H2O <=> 1-Hydroxy-2-methyl-2-butenyl 4-diphosphate + 2 Reduced ferredoxin + 2 H+ (R08210, EC 1.17.7.4). Catalysed by 4-hydroxy-3-methylbut-2-en-1-yl diphosphate reductase: VC_0685.
- trans,trans-Farnesyl diphosphate => di-trans,poly-cis-Undecaprenyl diphosphate. trans,trans-Farnesyl diphosphate + 8 Isopentenyl diphosphate <=> di-trans,poly-cis-Undecaprenyl diphosphate + 8 Diphosphate (R06447, EC 2.5.1.31). Catalysed by undecaprenyl diphosphate synthase: VC_2256.
- trans,trans-Farnesyl diphosphate => all-trans-Octaprenyl diphosphate. trans,trans-Farnesyl diphosphate + 5 Isopentenyl diphosphate <=> all-trans-Octaprenyl diphosphate + 5 Diphosphate (R09248, EC 2.5.1.90). Catalysed by octaprenyl-diphosphate synthase: VC_0434.

Compounds on the reference map, across all species
Pyruvate; Acetyl-CoA; D-Glyceraldehyde 3-phosphate; Isopentenyl diphosphate; Dimethylallyl diphosphate; Acetoacetyl-CoA; Geranyl diphosphate; Geranylgeranyl diphosphate; (S)-3-Hydroxy-3-methylglutaryl-CoA; (R)-Mevalonate; trans,trans-Farnesyl diphosphate; (R)-5-Phosphomevalonate; (2E,6E)-Farnesol; (R)-5-Diphosphomevalonate; all-trans-Hexaprenyl diphosphate; cis-1,4-Polyisoprene; 2-trans,6-trans-Farnesal; all-trans-Nonaprenyl diphosphate; all-trans-Octaprenyl diphosphate; all-trans-Heptaprenyl diphosphate; Protein C-terminal S-farnesyl-L-cysteine; di-trans,poly-cis-Undecaprenyl diphosphate; Protein C-terminal S-farnesyl-L-cysteine methyl ester; Phytyl diphosphate; ditrans,polycis-Polyprenyl diphosphate; Polyprenol; 2-C-Methyl-D-erythritol 4-phosphate; 4-(Cytidine 5'-diphospho)-2-C-methyl-D-erythritol; 2-Phospho-4-(cytidine 5'-diphospho)-2-C-methyl-D-erythritol; 1-Deoxy-D-xylulose 5-phosphate; 2-C-Methyl-D-erythritol 2,4-cyclodiphosphate; 1-Hydroxy-2-methyl-2-butenyl 4-diphosphate; Isoprene; 2-cis,6-trans-Farnesyl diphosphate; all-trans-Decaprenyl diphosphate; trans,octacis-Decaprenyl diphosphate; Farnesylcysteine; 2-cis,6-cis-Farnesyl diphosphate; tritrans,heptacis-Undecaprenyl diphosphate; trans,polycis-Polyprenyl diphosphate; S-Farnesyl protein; trans,trans-Farnesyl phosphate; Isopentenyl phosphate; (R)-Mevalonate 3-phosphate; (R)-Mevalonate 3,5-bisphosphate; trans-Anhydromevalonate 5-phosphate

Related pathways
- Glycolysis / Gluconeogenesis; Ubiquinone and other terpenoid-quinone biosynthesis; Cysteine and methionine metabolism
